# Cardiolipin Biosynthesis CL(10:0/12:0/18:2(9Z,11Z)/23:0) (SMP0176609, PW178301)

Organism: Homo sapiens
Category: Metabolic

## Description
Cardiolipin (CL) is an important component of the inner mitochondrial membrane where it constitutes about 20% of the total lipid composition. It is essential for the optimal function of numerous enzymes that are involved in mitochondrial energy metabolism (Wikipedia). Cardiolipin biosynthesis occurs mainly in the mitochondria, but there also exists an alternative synthesis route for CDP-diacylglycerol that takes place in the endoplasmic reticulum. This second route may supplement this pathway. All membrane-localized enzymes are coloured dark green in the image. First, dihydroxyacetone phosphate (or glycerone phosphate) from glycolysis is used by the cytosolic enzyme glycerol-3-phosphate dehydrogenase [NAD(+)] to synthesize sn-glycerol 3-phosphate. Second, the mitochondrial outer membrane enzyme glycerol-3-phosphate acyltransferase esterifies an acyl-group to the sn-1 position of sn-glycerol 3-phosphate to form 1-acyl-sn-glycerol 3-phosphate (lysophosphatidic acid or LPA). Third, the enzyme 1-acyl-sn-glycerol-3-phosphate acyltransferase converts LPA into phosphatidic acid (PA or 1,2-diacyl-sn-glycerol 3-phosphate) by esterifying an acyl-group to the sn-2 position of the glycerol backbone. PA is then transferred to the inner mitochondrial membrane to continue cardiolipin synthesis. Fourth, magnesium-dependent phosphatidate cytidylyltransferase catalyzes the conversion of PA into CDP-diacylglycerol. Fifth, CDP-diacylglycerol--glycerol-3-phosphate 3-phosphatidyltransferase synthesizes phosphatidylglycerophosphate (PGP). Sixth, phosphatidylglycerophosphatase and protein-tyrosine phosphatase dephosphorylates PGP to form phosphatidylglycerol (PG). Last, cardiolipin synthase catalyzes the synthesis of cardiolipin by transferring a phosphatidyl group from a second CDP-diacylglycerol to PG. It requires a divalent metal cation cofactor.

## References
PMID 16678169, PMID 21173190, PMID 22409430, PMID 16460752, PMID 24549054, PMID 7772607, PMID 14702039, PMID 17974005